Pyrimidine metabolism in an organism or community that the file does not name
Subsystem of iSM517 (mathomics/ecosystem), a genome-scale metabolic model of an organism or community that the file does not name. It holds 3 reactions and 2 genes.
The model file names no subsystems; reactions are grouped by the subsystem or pathway that their identifiers have in BiGG, VMH, KEGG or MetaCyc, so a group may be only a fragment of its pathway.

reaction | equation | compartment | EC | gene rule | PMID
PYNP1: cut_Pyrimidine-nucleoside phosphorylase (cytosine) | cut_Alpha-D-Ribose 1-phosphate + cut_Cytosine -> cut_Phosphate + cut_Cytidine | cytosol | 2.4.2.2 | B471_RS0113285 | -
ITCY: cut_ITP:cytidine 5'-phosphotransferase | cut_ITP + cut_Cytidine -> cut_IDP + cut_CMP + cut_H+ | cytosol | 2.7.1.48 | B471_RS23885 | -
URIK3: cut_Uridine kinase (ITP:Uridine) | cut_Uridine + cut_ITP -> cut_IDP + cut_UMP + cut_H+ | cytosol | 2.7.1.48 | B471_RS23885 | -